O-Glycan degradation in Bifidobacterium longum NCC2705
Subsystem of Bifidobacterium longum NCC2705 (yash-yadav-official/Community_FastSL), a genome-scale metabolic model of Bifidobacterium longum NCC2705. It holds 10 reactions and 8 genes.

reaction | equation | compartment | EC | gene rule | PMID
GALASE_OGLYCAN1e: Beta-galactosidase, mucin-type O-glycans, extracellular | F1alpha + H2O -> Core 6 + D-Galactose | extracellular | 3.2.1.23 | 206672.9.peg.680 or 206672.9.peg.878 or 206672.9.peg.994 | -
GLCNACASE_OGLYCAN1e: N-acetylglucosaminidase, mucin-type O-glycans, extracellular | Core 6 + H2O -> Tn antigen + N-acetyl-D-glucosamine | extracellular | 3.2.1.49 | 206672.9.peg.59 or 206672.9.peg.735 | -
GALNACASE_OGLYCAN1e: N-acetylgalactosaminidase, mucin-type O-glycans, extracellular | Tn antigen + H2O -> protein-linked serine or threonine residue (O-glycosylation site) + N-acetyl-D-galactosamine | extracellular | 3.2.1.49 | 206672.9.peg.520 | -
GALASE_OGLYCAN3e: Beta-galactosidase, mucin-type O-glycans, extracellular | Core 8 + H2O -> Tn antigen + D-Galactose | extracellular | 3.2.1.23 | 206672.9.peg.1422 or 206672.9.peg.1476 | -
GALNACASE_OGLYCAN2e: N-acetylgalactosaminidase, mucin-type O-glycans, extracellular | Core 5 + H2O -> Tn antigen + N-acetyl-D-galactosamine | extracellular | 3.2.1.49 | 206672.9.peg.59 or 206672.9.peg.735 | -
GALNACASE_OGLYCAN3e: N-acetylgalactosaminidase, mucin-type O-glycans, extracellular | Core 7 + H2O -> Tn antigen + N-acetyl-D-galactosamine | extracellular | 3.2.1.49 | 206672.9.peg.520 | -
GLCNACASE_OGLYCAN3e: N-acetylglucosaminidase, mucin-type O-glycans, extracellular | Core 2 + H2O -> T antigen (core 1) + N-acetyl-D-glucosamine | extracellular | 3.2.1.49 | 206672.9.peg.59 or 206672.9.peg.735 | -
GALASE_OGLYCAN2e: Beta-galactosidase, mucin-type O-glycans, extracellular | T antigen (core 1) + H2O -> Tn antigen + D-Galactose | extracellular | 3.2.1.23 | 206672.9.peg.680 or 206672.9.peg.878 or 206672.9.peg.994 | -
GLCNACASE_OGLYCAN5e: N-acetylglucosaminidase, mucin-type O-glycans, extracellular | Core 4 + H2O -> N-acetyl-D-glucosamine + Core 3 | extracellular | 3.2.1.49 | 206672.9.peg.59 or 206672.9.peg.735 | -
GLCNACASE_OGLYCAN6e: N-acetylglucosaminidase, mucin-type O-glycans, extracellular | Core 3 + H2O -> Tn antigen + N-acetyl-D-glucosamine | extracellular | 3.2.1.49 | 206672.9.peg.59 or 206672.9.peg.735 | -